SRR9220787.asm1 (Gibbons-Lab/2021_microbiome_course_data): Cell Envelope Biosynthesis, Cellulose Metabolism
Organism: an organism or community that the file does not name
3 reactions and 5 genes.
The model file names no subsystems; reactions are grouped by the subsystem or pathway that their identifiers have in BiGG, VMH, KEGG or MetaCyc, so a group may be only a fragment of its pathway.

- H2O [cytosol] + 4 UDPglucose [cytosol] → Cellulose (n=4 repeating units) [periplasm] + 4 H+ [cytosol] + 4 UDP [cytosol]. Cellulose synthase  UDP forming, encoded by k141_39_14 and k141_39_16 and k141_39_17.
- Cellulose (n=4 repeating units) + H2O → 2 Cellobiose in the periplasm. Endo 1 4 D glucanase cellolose, encoded by k141_39_15.
- Cellobiose + H2O → 2 D-Glucose in the periplasm. Beta glucosidase  periplasmic, encoded by k141_155_79.